SRR9274610.asm1 (Gibbons-Lab/2021_microbiome_course_data): Glycine, serine and threonine metabolism
Organism: an organism or community that the file does not name
7 reactions and 10 genes.
The model file names no subsystems; reactions are grouped by the subsystem or pathway that their identifiers have in BiGG, VMH, KEGG or MetaCyc, so a group may be only a fragment of its pathway.

1. CHOLD3
   Choline + Nicotinamide adenine dinucleotide phosphate → Betaine aldehyde + H+ + Nicotinamide adenine dinucleotide phosphate - reduced  (cytosol)
   Genes: k141_122_29

2. DABAAT, EC 2.6.1.76
   L-2,4-Diaminobutanoate + 2-Oxoglutarate + H+ → L-Aspartate 4-semialdehyde + L-Glutamate  (cytosol)
   Genes: k141_122_39
   Rhea 11160, 11161; KEGG R06977; MetaNetX MNXR97074

3. Glycine-cleavage complex, EC 1.4.4.2
   Glycine + H+ + Lipoylprotein S2X → S Aminomethyldihydrolipoylprotein CH6NS2X + CO2  (cytosol)
   Genes: k141_71_157 or (k141_42_31 and k141_71_157) or (k141_23_50 and k141_71_157 and k141_79_30)
   KEGG R03425; MetaNetX MNXR100067

4. 2-Oxobutanoate dehydrogenase, cytosolic
   2-Oxobutanoate + Coenzyme A + Nicotinamide adenine dinucleotide → CO2 + Nicotinamide adenine dinucleotide - reduced + Propanoyl-CoA  (cytosol)
   Genes: (k141_137_64 and k141_23_50) or (k141_137_64 and k141_46_39)
   Rhea 33223, 33224; MetaNetX MNXR102133

5. SERDA
   L-Serine → 2-aminoprop-2-enoate + H2O + H+  (cytosol)
   Genes: k141_45_3

6. APDH
   2-aminoprop-2-enoate + H2O + H+ → Ammonium + Pyruvate  (cytosol)

7. Serine racemase, EC 5.1.1.10, 5.1.1.18
   L-Serine ⇌ D-Serine  (cytosol)
   Genes: k141_132_110
   Rhea 10980, 10981; KEGG R00589; MetaNetX MNXR104348